L-tryptophan degradation V (side chain pathway) in an organism or community that the file does not name
Subsystem of B_longum_NCC2705 (cumbof/muODE), a genome-scale metabolic model of an organism or community that the file does not name. It holds 23 reactions and 5 genes.

1. Ethanol:NAD+ oxidoreductase (rxn00543_c0), EC 1.1.1.1
   NAD + Ethanol <-> H+ + NADH + Acetaldehyde  (cytosol)
   Genes: NC_004307_2_1599 or NC_004307_2_1693

2. Acetaldehyde:NAD+ oxidoreductase (rxn00506_c0), EC 1.2.1.3
   H2O + NAD + Acetaldehyde -> 2 H+ + NADH + Acetate  (cytosol)
   Genes: NC_004307_2_1599

3. 3-aminopropanal:NAD+ oxidoreductase (rxn00653_c0), EC 1.2.1.3
   2 H+ + NADH + beta-Alanine <-> H2O + NAD + 3-Aminopropanal  (cytosol)
   Genes: NC_004307_2_1599

4. Glycerol:NAD+ oxidoreductase (rxn00763_c0), EC 1.1.1.1
   NAD + Glycerol <-> H+ + NADH + D-Glyceraldehyde  (cytosol)
   Genes: NC_004307_2_1011 or NC_004307_2_132 or NC_004307_2_1599 or NC_004307_2_1693 or NC_004307_2_978

5. Retinol:NAD+ oxidoreductase (rxn01530_c0), EC 1.1.1.1
   NAD + Retinol <-> H+ + NADH + Retinal  (cytosol)
   Genes: NC_004307_2_1599 or NC_004307_2_1693

6. (R)-Mevalonate:NAD+ oxidoreductase (rxn01608_c0), EC 1.1.1.1
   NADH + Mevaldate -> NAD + Mevalonic acid  (cytosol)
   Genes: NC_004307_2_1599 or NC_004307_2_1693

7. Propane-1,3-diol:NAD+ 1-oxidoreductase (rxn01710_c0), EC 1.1.1.1
   H+ + NADH + Propanal <-> NAD + Optal  (cytosol)
   Genes: NC_004307_2_1599 or NC_004307_2_1693

8. Phenylethylalcohol:NAD+ oxidoreductase (rxn01902_c0), EC 1.1.1.1
   NAD + 2-phenylethanol <-> H+ + NADH + alpha-Tolualdehyde  (cytosol)
   Genes: NC_004307_2_1599 or NC_004307_2_1693

9. 3,4-Dihydroxyphenylacetaldehyde:NAD+ oxidoreductase (rxn02364_c0), EC 1.2.1.3
   H2O + NAD + Protocatechuatealdehyde <-> 2 H+ + NADH + Homoprotocatechuate  (cytosol)
   Genes: NC_004307_2_1599

10. 4-Hydroxyphenylethanol:NAD+ oxidoreductase (rxn02996_c0), EC 1.1.1.1
   NAD + Tyrosol <-> H+ + NADH + 4-Hydroxyphenylacetaldehyde  (cytosol)
   Genes: NC_004307_2_1599 or NC_004307_2_1693

11. rxn03282 (rxn03282_c0), EC 1.1.1.1
   NAD + 5beta-Cholestane-3alpha,7alpha,26-triol <-> H+ + NADH + 3alpha,7alpha-Dihydroxy-5beta-cholestan-26-al  (cytosol)
   Genes: NC_004307_2_1599 or NC_004307_2_1693

12. 3,4-Dihydroxyphenylethyleneglycol:NAD+ oxidoreductase (rxn03333_c0), EC 1.1.1.1
   NAD + 3,4-Dihydroxyphenylethyleneglycol <-> H+ + NADH + 3,4-Dihydroxymandelaldehyde  (cytosol)
   Genes: NC_004307_2_1599 or NC_004307_2_1693

13. 3,4-Dihydroxymandelaldehyde:NAD+ oxidoreductase (rxn03335_c0), EC 1.2.1.3
   H2O + NAD + 3,4-Dihydroxymandelaldehyde <-> 2 H+ + NADH + Dihydroxymandelic acid  (cytosol)
   Genes: NC_004307_2_1599

14. 3-Methoxy-4-hydroxyphenylglycolaldehyde:NAD+ oxidoreductase (rxn03343_c0), EC 1.2.1.3
   H2O + NAD + 3-Methoxy-4-hydroxyphenylglycolaldehyde <-> 2 H+ + NADH + Vanillylmandelic acid  (cytosol)
   Genes: NC_004307_2_1599

15. 3-Methylbutanol:NAD(P) oxidoreductase (rxn03955_c0), EC 1.1.1.1
   NAD + Isoamyl alcohol <-> H+ + NADH + 3-Methylbutanal  (cytosol)
   Genes: NC_004307_2_1599 or NC_004307_2_1693

16. 1-hydroxymethylnaphthalene:NAD+ oxidoreductase (rxn04726_c0), EC 1.1.1.1
   NAD + 1-Naphthalenemethanol <-> H+ + NADH + 1-Naphthaldehyde  (cytosol)
   Genes: NC_004307_2_1599 or NC_004307_2_1693

17. (2-naphthyl)methanol:NAD+ oxidoreductase (rxn04736_c0), EC 1.1.1.1
   NAD + (2-Naphthyl)methanol <-> H+ + NADH + 2-Naphthaldehyde  (cytosol)
   Genes: NC_004307_2_1599 or NC_004307_2_1693

18. Trichloroethanol:NAD+ oxidoreductase (rxn04908_c0), EC 1.1.1.1
   H+ + NADH + Chloral hydrate -> H2O + NAD + Trichloroethanol  (cytosol)
   Genes: NC_004307_2_1599 or NC_004307_2_1693

19. alcophosphamide:NAD+ oxidoreductase (rxn11809_c0), EC 1.1.1.1
   H+ + NADH + Aldophosphamide <-> NAD + Alcophosphamide  (cytosol)
   Genes: NC_004307_2_1599 or NC_004307_2_1693

20. 2-phenyl-1,3-propanediol monocarbamate:NAD+ oxidoreductase (rxn11834_c0), EC 1.1.1.1
   NAD + 2-Phenyl-1,3-propanediol monocarbamate <-> H+ + NADH + 3-Carbamoyl-2-phenylpropionaldehyde  (cytosol)
   Genes: NC_004307_2_1599 or NC_004307_2_1693

21. 4-hydroxy-5-phenyltetrahydro-1,3-oxazin-2-one:NAD+ oxidoreductase (rxn11838_c0), EC 1.1.1.1
   NAD + 4-Hydroxy-5-phenyltetrahydro-1,3-oxazin-2-one <-> H+ + NADH + 5-Phenyl-1,3-oxazinane-2,4-dione  (cytosol)
   Genes: NC_004307_2_1599 or NC_004307_2_1693

22. trans-3-Chloro-2-propene-1-ol:NAD+ oxidoreductase (rxn14054_c0), EC 1.1.1.1
   NAD + trans-3-Chloro-2-propene-1-ol <-> H+ + NADH + 3-Chloroallyl aldehyde  (cytosol)
   Genes: NC_004307_2_1599 or NC_004307_2_1693

23. cis-3-Chloro-2-propene-1-ol:NAD+ oxidoreductase (rxn14089_c0), EC 1.1.1.1
   NAD + cis-3-Chloro-2-propene-1-ol <-> H+ + NADH + cis-3-Chloroallyl aldehyde  (cytosol)
   Genes: NC_004307_2_1599 or NC_004307_2_1693